# Pentose phosphate pathway - Bacillus spizizenii TU-B-10
KEGG pathway bst00030
Organism: Bacillus spizizenii TU-B-10 (Prokaryotes > Bacteria > Bacilli > Bacillus)
Derived from the reference map by orthology, which does not show that the pathway is active here.
Class: Metabolism > Carbohydrate metabolism

Pentose phosphate pathway (Pentose phosphate cycle) (module M00004, complete in this genome)
(1) beta-D-Glucose 6-phosphate => D-Glucono-1,5-lactone 6-phosphate. beta-D-Glucose 6-phosphate + NADP+ <=> D-Glucono-1,5-lactone 6-phosphate + NADPH + H+ (R02736, EC 1.1.1.363, 1.1.1.49). Catalysed by glucose-6-phosphate 1-dehydrogenase: zwf (GYO_2630). Alternatively: beta-D-Glucose 6-phosphate + NAD+ <=> D-Glucono-1,5-lactone 6-phosphate + NADH + H+ (R10907, EC 1.1.1.363). Catalysed by glucose-6-phosphate 1-dehydrogenase: zwf.
(2) D-Glucono-1,5-lactone 6-phosphate => 6-Phospho-D-gluconate. D-Glucono-1,5-lactone 6-phosphate + H2O <=> 6-Phospho-D-gluconate (R02035, EC 3.1.1.31). Catalysed by 6-phosphogluconolactonase: GYO_1620.
(3) 6-Phospho-D-gluconate => D-Ribulose 5-phosphate. 6-Phospho-D-gluconate + NADP+ <=> D-Ribulose 5-phosphate + CO2 + NADPH + H+ (R01528, EC 1.1.1.44). Catalysed by 6-phosphogluconate dehydrogenase: GYO_2631, GYO_2843, GYO_4411. Alternatively: 6-Phospho-D-gluconate + NAD+ <=> D-Ribulose 5-phosphate + CO2 + NADH + H+ (R10221, EC 1.1.1.343). Catalysed by 6-phosphogluconate dehydrogenase: GYO_2631, GYO_2843, GYO_4411.
(4) D-Ribulose 5-phosphate <=> D-Xylulose 5-phosphate (R01529, EC 5.1.3.1). Catalysed by ribulose-phosphate 3-epimerase: rpe (GYO_1930).
(5) From the product of step 3: D-Ribulose 5-phosphate <=> D-Ribose 5-phosphate. D-Ribose 5-phosphate <=> D-Ribulose 5-phosphate (R01056, EC 5.3.1.6). Catalysed by ribose 5-phosphate isomerase B: rpiB (GYO_4067).
(6) D-Ribose 5-phosphate + D-Xylulose 5-phosphate <=> Sedoheptulose 7-phosphate + D-Glyceraldehyde 3-phosphate. Sedoheptulose 7-phosphate + D-Glyceraldehyde 3-phosphate <=> D-Ribose 5-phosphate + D-Xylulose 5-phosphate (R01641, EC 2.2.1.1). Catalysed by transketolase: tkt (GYO_2156).
(7) Sedoheptulose 7-phosphate + D-Glyceraldehyde 3-phosphate <=> D-Erythrose 4-phosphate + D-Fructose 6-phosphate (R08575, EC 2.2.1.2). Catalysed by transaldolase: talC (GYO_4089).
(8) D-Erythrose 4-phosphate + D-Xylulose 5-phosphate <=> D-Fructose 6-phosphate + D-Glyceraldehyde 3-phosphate. D-Fructose 6-phosphate + D-Glyceraldehyde 3-phosphate <=> D-Erythrose 4-phosphate + D-Xylulose 5-phosphate (R01067, EC 2.2.1.1). Catalysed by transketolase: tkt.
(9) D-Fructose 6-phosphate <=> alpha-D-Glucose 6-phosphate. alpha-D-Glucose 6-phosphate <=> D-Fructose 6-phosphate (R13199, EC 5.3.1.9). Catalysed by glucose-6-phosphate isomerase: pgi (GYO_3423).
(10) alpha-D-Glucose 6-phosphate <=> beta-D-Glucose 6-phosphate (R02739, EC 5.3.1.9). Catalysed by glucose-6-phosphate isomerase: pgi.

Formaldehyde assimilation, ribulose monophosphate pathway (module M00345, complete in this genome)
(1) D-Ribulose 5-phosphate + Formaldehyde <=> D-arabino-Hex-3-ulose 6-phosphate (R05338, EC 4.1.2.43). Catalysed by 3-hexulose-6-phosphate synthase: hxlA (GYO_0559).
(2) D-arabino-Hex-3-ulose 6-phosphate <=> D-Fructose 6-phosphate (R05339, EC 5.3.1.27). Catalysed by 6-phospho-3-hexuloisomerase: hxlB (GYO_0558).
(3) D-Fructose 6-phosphate => D-Fructose 1,6-bisphosphate. ATP + D-Fructose 6-phosphate <=> ADP + D-Fructose 1,6-bisphosphate (R00756, EC 2.7.1.11). Catalysed by 6-phosphofructokinase 1: pfkA (GYO_3172).
(4) D-Fructose 1,6-bisphosphate <=> D-Glyceraldehyde 3-phosphate. D-Fructose 1,6-bisphosphate <=> Glycerone phosphate + D-Glyceraldehyde 3-phosphate (R01068, EC 4.1.2.13). Catalysed by fructose-bisphosphate aldolase, class II: fba (GYO_4090).

Further reactions
  2-Dehydro-3-deoxy-6-phospho-D-gluconate <=> D-Glyceraldehyde 3-phosphate + Pyruvate (R05605, EC 4.1.2.14). Catalysed by 2-dehydro-3-deoxyphosphogluconate aldolase / (4S)-4-hydroxy-2-oxoglutarate aldolase: GYO_2435.
  D-Ribose 5-phosphate <=> 5-Phospho-alpha-D-ribose 1-diphosphate. ATP + D-Ribose 5-phosphate <=> AMP + 5-Phospho-alpha-D-ribose 1-diphosphate (R01049, EC 2.7.6.1). Catalysed by ribose-phosphate pyrophosphokinase: GYO_0062.
  2-Dehydro-3-deoxy-D-gluconate => 2-Dehydro-3-deoxy-6-phospho-D-gluconate. ATP + 2-Dehydro-3-deoxy-D-gluconate <=> ADP + 2-Dehydro-3-deoxy-6-phospho-D-gluconate (R01541, EC 2.7.1.45). Catalysed by 2-dehydro-3-deoxygluconokinase: GYO_2436.
  D-Fructose 1,6-bisphosphate => D-Fructose 6-phosphate. D-Fructose 1,6-bisphosphate + H2O <=> D-Fructose 6-phosphate + Orthophosphate (R00762, EC 3.1.3.11). Catalysed by fructose-1,6-bisphosphatase II: glpX (GYO_4086); fructose-1,6-bisphosphatase III: GYO_4427.
  alpha-D-Glucose 6-phosphate <=> beta-D-Fructose 6-phosphate (R02740, EC 5.3.1.9). Catalysed by glucose-6-phosphate isomerase: pgi.
  D-Gluconic acid => 6-Phospho-D-gluconate. ATP + D-Gluconic acid <=> ADP + 6-Phospho-D-gluconate (R01737, EC 2.7.1.12). Catalysed by gluconokinase: gntK (GYO_4409).
  D-Gluconic acid <=> 2-Keto-D-gluconic acid. D-Gluconic acid + NADP+ <=> 2-Keto-D-gluconic acid + NADPH + H+ (R01739, EC 1.1.1.215). Catalysed by glyoxylate/hydroxypyruvate/2-ketogluconate reductase: GYO_3802.
  D-Ribose <=> D-Ribose 5-phosphate. ATP + D-Ribose <=> ADP + D-Ribose 5-phosphate (R01051, EC 2.7.1.15). Catalysed by ribokinase: rbsK (GYO_3951).
  alpha-D-Ribose 1-phosphate <=> D-Ribose 5-phosphate (R01057, EC 5.4.2.2, 5.4.2.7). Catalysed by phosphoglucomutase: GYO_1219; phosphopentomutase: deoB (GYO_2585).
  beta-D-Glucose <=> D-Glucono-1,5-lactone. beta-D-Glucose + NAD+ <=> D-Glucono-1,5-lactone + NADH + H+ (R01520, EC 1.1.1.47). Catalysed by glucose 1-dehydrogenase: GYO_0485, GYO_0610.
  beta-D-Glucose <=> D-Glucono-1,5-lactone. beta-D-Glucose + NADP+ <=> D-Glucono-1,5-lactone + NADPH + H+ (R01521, EC 1.1.1.47). Catalysed by glucose 1-dehydrogenase: GYO_0485, GYO_0610.
  2-Deoxy-D-ribose 1-phosphate <=> 2-Deoxy-D-ribose 5-phosphate (R02749, EC 5.4.2.7). Catalysed by phosphopentomutase: deoB.
  2-Deoxy-D-ribose 5-phosphate <=> D-Glyceraldehyde 3-phosphate. 2-Deoxy-D-ribose 5-phosphate <=> D-Glyceraldehyde 3-phosphate + Acetaldehyde (R01066, EC 4.1.2.4). Catalysed by deoxyribose-phosphate aldolase: deoC (GYO_4349).
  Deoxyribose <=> 2-Deoxy-D-ribose 5-phosphate. 2-Deoxy-D-ribose 5-phosphate + ADP <=> Deoxyribose + ATP (R02750, EC 2.7.1.15). Catalysed by ribokinase: rbsK.

Modules complete in this genome
  Formaldehyde assimilation, ribulose monophosphate pathway (M00345)
  Pentose phosphate pathway (Pentose phosphate cycle) (M00004)
  PRPP biosynthesis, ribose-5P => PRPP (M00005)
  Pentose phosphate pathway, oxidative phase, glucose-6P => ribulose-5P (M00006)
  Pentose phosphate pathway, non-oxidative phase, fructose-6P => ribose-5P (M00007)
  Galacturonate degradation, bacteria, galacturonate => pyruvate + glyceraldehyde-3P (M00631)
